Amino sugar and nucleotide sugar metabolism in Lentilactobacillus parakefiri DSM 10551
Subsystem of Lactobacillus parakefiri DSM 10551 (Tjmoutinho/Lactobacillus), a genome-scale metabolic model of Lentilactobacillus parakefiri DSM 10551. It holds 13 reactions and 23 genes.
The model file names no subsystems; reactions are grouped by the subsystem or pathway that their identifiers have in BiGG, VMH, KEGG or MetaCyc, so a group may be only a fragment of its pathway.

1. CDP-3,6-dideoxy-D-glucose 2-epimerase (rxn02975_c), EC 5.1.3.10
   CDPparatose <=> CDPtyvelose  (cytosol)
   Genes: 1423787_._3_._peg_._2825 or 1423787_._3_._peg_._689

2. N-Acetyl-D-glucosamine 1-phosphate 1,6-phosphomutase (rxn01505_c), EC 5.4.2.3
   N-Acetyl-D-glucosamine 6-phosphate <=> N-Acetyl-D-glucosamine1-phosphate  (cytosol)
   Genes: 1423787_._3_._peg_._2857

3. UTP:N-acetyl-alpha-D-glucosamine-1-phosphate uridylyltransferase (rxn00293_c), EC 2.7.7.23
   UTP + N-Acetyl-D-glucosamine1-phosphate <=> PPi + UDP-N-acetylglucosamine  (cytosol)
   Genes: (1423787_._3_._peg_._4829 or 1423787_._3_._peg_._815) and (1423787_._3_._peg_._4829 or 1423787_._3_._peg_._815)

4. UDP-N-acetyl-D-glucosamine 2-epimerase (rxn00292_c), EC 3.2.1.183, 5.1.3.14
   H2O + UDP-N-acetylglucosamine => UDP + N-Acetyl-D-mannosamine  (cytosol)
   Genes: 1423787_._3_._peg_._2825 or 1423787_._3_._peg_._689

5. UDP-N-acetyl-D-glucosamine 4-epimerase (rxn00295_c), EC 5.1.3.2, 5.1.3.7
   UDP-N-acetylglucosamine <=> UDP-N-acetyl-D-galactosamine  (cytosol)
   Genes: 1423787_._3_._peg_._3518 or 1423787_._3_._peg_._4707

6. UDP-N-acetyl-D-glucosamine 2-epimerase (rxn00297_c), EC 5.1.3.14
   UDP-N-acetylglucosamine <=> UDP-N-acetyl-D-mannosamine  (cytosol)
   Genes: 1423787_._3_._peg_._2825 or 1423787_._3_._peg_._689

7. Phosphoenolpyruvate:UDP-N-acetyl-D-glucosamine 1-carboxyvinyl-transferase (rxn00461_c), EC 2.5.1.7
   UDP-N-acetylglucosamine + Phosphoenolpyruvate <=> Phosphate + UDP-N-acetylglucosamine enolpyruvate  (cytosol)
   Genes: 1423787_._3_._peg_._4575 or 1423787_._3_._peg_._4637 or 1423787_._3_._peg_._4820 or 1423787_._3_._peg_._824

8. UDP-N-acetylmuramate:NADP+ oxidoreductase (rxn02285_c), EC 1.1.1.158, 1.3.1.98
   NADP + UDP-MurNAc <=> NADPH + H+ + UDP-N-acetylglucosamine enolpyruvate  (cytosol)
   Genes: 1423787_._3_._peg_._3814 or 1423787_._3_._peg_._3893

9. N-Acetyl-D-glucosamine-6-phosphate amidohydrolase (rxn01484_c), EC 3.5.1.25
   H2O + N-Acetyl-D-glucosamine 6-phosphate <=> Acetate + D-Glucosamine phosphate  (cytosol)
   Genes: 1423787_._3_._peg_._4666 or 1423787_._3_._peg_._4927

10. D-Glucosamine 1-phosphate 1,6-phosphomutase (rxn01485_c), EC 5.4.2.10
   D-Glucosamine1-phosphate <=> D-Glucosamine phosphate  (cytosol)
   Genes: 1423787_._3_._peg_._3820 or 1423787_._3_._peg_._3899

11. UDP-glucose 4,6-hydro-lyase (UDP-4-dehydro-6-deoxy-D-glucose-forming) (rxn00215_c), EC 4.2.1.76
   UDP-glucose <=> H2O + UDP-4-oxo-6-deoxy-D-glucose  (cytosol)
   Genes: 1423787_._3_._peg_._3419 or 1423787_._3_._peg_._629 or 1423787_._3_._peg_._630 or 1423787_._3_._peg_._657

12. Acetyl-CoA:D-glucosamine-1-phosphate N-acetyltransferase (rxn03638_c), EC 2.3.1.157
   Acetyl-CoA + D-Glucosamine1-phosphate => CoA + H+ + N-Acetyl-D-glucosamine1-phosphate  (cytosol)
   Genes: (1423787_._3_._peg_._4829 or 1423787_._3_._peg_._815) and (1423787_._3_._peg_._4829 or 1423787_._3_._peg_._815)

13. ATP:D-galacturonate 1-phosphotransferase (rxn01455_c), EC 2.7.1.44
   ATP + D-Galacturonate <=> ADP + H+ + D-Galacturonate 1-phosphate  (cytosol)
   Genes: 1423787_._3_._peg_._16 or 1423787_._3_._peg_._3529

Genes: 1423787_._3_._peg_._2825, 1423787_._3_._peg_._689, 1423787_._3_._peg_._3518, 1423787_._3_._peg_._4707, 1423787_._3_._peg_._2857, 1423787_._3_._peg_._4666, 1423787_._3_._peg_._4927, 1423787_._3_._peg_._3419, 1423787_._3_._peg_._629, 1423787_._3_._peg_._630, 1423787_._3_._peg_._657, 1423787_._3_._peg_._3814, 1423787_._3_._peg_._3893, 1423787_._3_._peg_._4575, 1423787_._3_._peg_._4637, 1423787_._3_._peg_._4820, 1423787_._3_._peg_._824, 1423787_._3_._peg_._4829, 1423787_._3_._peg_._815, 1423787_._3_._peg_._16, 1423787_._3_._peg_._3529, 1423787_._3_._peg_._3820, 1423787_._3_._peg_._3899